One subsystem of model.sbml (mishakula-group/BioEMMA_article), a genome-scale metabolic model of an organism or community that the file does not name: 23 reactions and 33 genes.
The model file names no subsystems; reactions are grouped by the subsystem or pathway that their identifiers have in BiGG, VMH, KEGG or MetaCyc, so a group may be only a fragment of its pathway.

1. L-Quinate:Nad+ 3-Oxidoreductase, EC 1.1.1.24, 1.1.1.282
   NAD + Quinate ⇌ NADH + H+ + 5-Dehydroquinate  (cytosol)
   Genes: eco:b1692

2. L-quinate:NADP+ 3-oxidoreductase, EC 1.1.1.282
   NADP + Quinate ⇌ NADPH + H+ + 5-Dehydroquinate  (cytosol)
   Genes: eco:b1692

3. 3-DEHYDROQUINATE-DEHYDRATASE-RXN, EC 4.2.1.10
   5-Dehydroquinate ⇌ H2O + 3-Dehydroshikimate  (cytosol)
   Genes: eco:b1693

4. shikimate:NAD+ 3-oxidoreductase, EC 1.1.1.-, 1.1.1.282
   NAD + Shikimate ⇌ NADH + H+ + 3-Dehydroshikimate  (cytosol)
   Genes: eco:b1692

5. Shikimate 5-Dehydrogenase, EC 1.1.1.25, 1.1.1.282
   NADP + Shikimate ⇌ NADPH + H+ + 3-Dehydroshikimate  (cytosol)
   Genes: eco:b1692 or ptp:RCA23_c30470 or eco:b3281

6. 2-amino-3,7-dideoxy-D-threo-hept-6-ulosonate synthase, EC 2.2.1.-, 2.2.1.10, 4.1.2.-
   L-Aspartate4-semialdehyde + 6-deoxy-5-ketofructose 1-phosphate ⇌ Hydroxypyruvaldehyde phosphate + 2-Amino-3,7-dideoxy-D-threo-hept-6-ulosonic acid  (cytosol)
   Genes: dov:DSCO28_33870

7. L-Arogenate hydro-lyase (decarboxylating), EC 4.2.1.51, 4.2.1.91
   H+ + Pretyrosine → H2O + CO2 + L-Phenylalanine  (cytosol)
   Genes: eco:b2599 or boh:AKI39_04160 or cvi:CV_0224 or mdx:BTO20_16995 or vfi:VF_1270 or sbh:SBI_02924 or pru:PRU_0284 or rhz:RHPLAN_60260 or bbay:A4V04_08065

8. L-arogenate:2-oxoglutarate aminotransferase, EC 2.6.1.57, 2.6.1.78
   Oxaloacetate + Pretyrosine ⇌ L-Aspartate + Prephenate  (cytosol)
   Genes: eco:b4054

9. Prephenate Dehydrogenase, EC 1.3.1.12
   NAD + Prephenate → NADH + CO2 + p-hydroxyphenylpyruvate  (cytosol)
   Genes: eco:b2600

10. Prephenate Dehydratase, EC 4.2.1.51, 4.2.1.91
   H+ + Prephenate → H2O + CO2 + Phenylpyruvate  (cytosol)
   Genes: eco:b2599 or boh:AKI39_04160 or cvi:CV_0224 or mdx:BTO20_16995 or vfi:VF_1270 or sbh:SBI_02924 or pru:PRU_0284 or rhz:RHPLAN_60260 or bbay:A4V04_08065

11. Dahpsyn-Rxn.N, EC 2.5.1.54, 4.1.2.15
   H2O + Phosphoenolpyruvate + D-Erythrose4-phosphate → Phosphate + DAHP  (cytosol)
   Genes: eco:b1704 or eco:b2601 or eco:b0754

12. 3-Dehydroquinate-Synthase-Rxn.D, EC 4.2.3.4
   DAHP → Phosphate + 5-Dehydroquinate  (cytosol)
   Genes: eco:b3389

13. ATP:shikimate 3-phosphotransferase, EC 2.7.1.71
   ATP + Shikimate ⇌ ADP + H+ + 3-phosphoshikimate  (cytosol)
   Genes: eco:b0388 or eco:b3390

14. 3-Phosphoshikimate 1-Carboxyvinyltransferase, EC 2.5.1.19
   Phosphoenolpyruvate + 3-phosphoshikimate → Phosphate + 5-O--1-Carboxyvinyl-3-phosphoshikimate  (cytosol)
   Genes: eco:b0908

15. Chorismate Synthase, EC 4.2.3.5
   5-O--1-Carboxyvinyl-3-phosphoshikimate → Phosphate + Chorismate  (cytosol)
   Genes: brv:CFK39_00005 or clap:NCTC11466_01257 or eco:b2329

16. Chorismate Pyruvate-Lyase (Amino-Accepting; Anthranilate-Forming), EC 4.1.3.27
   NH3 + Chorismate → H2O + Pyruvate + H+ + Anthranilate  (cytosol)
   Genes: eco:b1263 or eco:b1264

17. ANPRT, EC 2.4.2.18
   Anthranilate + PRPP → PPi + H+ + N-5-phosphoribosyl-anthranilate  (cytosol)
   Genes: daa:AKL17_1428 or reh:H16_A0356 or eco:b1263

18. Pra Isomerase, EC 5.3.1.24
   N-5-phosphoribosyl-anthranilate ⇌ 1-(2-carboxyphenylamino)-1-deoxyribulose 5-phosphate  (cytosol)
   Genes: eco:b1262

19. 1-(2-Carboxyphenylamino)-1-deoxy-D-ribulose-5-phosphate, EC 4.1.1.48
   H+ + 1-(2-carboxyphenylamino)-1-deoxyribulose 5-phosphate → H2O + CO2 + Indoleglycerol phosphate  (cytosol)
   Genes: eco:b1262

20. (1S,2R)-1-C-(Indol-3-Yl)Glycerol 3-Phosphate D-Glyceraldehyde-3-Phosphate-Lyase, EC 4.1.2.8, 4.2.1.20
   Indoleglycerol phosphate ⇌ Glyceraldehyde3-phosphate + indol  (cytosol)
   Genes: eco:b1261 or eco:b1260

21. L-Serine hydro-lyase (adding indoleglycerol-phosphate), EC 4.2.1.122, 4.2.1.20
   L-Serine + indol → H2O + L-Tryptophan  (cytosol)
   Genes: eco:b1261 or eco:b1260

22. Chorismate Mutase, EC 5.4.99.5
   Chorismate → Prephenate  (cytosol)
   Genes: eco:b2599 or eco:b2600

23. ANS, EC 4.1.3.27
   L-Glutamine + Chorismate → Pyruvate + L-Glutamate + H+ + Anthranilate  (cytosol)
   Genes: eco:b1263 or eco:b1264

Genes: eco:b1692, dov:DSCO28_33870, eco:b2599, boh:AKI39_04160, cvi:CV_0224, mdx:BTO20_16995, vfi:VF_1270, sbh:SBI_02924, pru:PRU_0284, rhz:RHPLAN_60260, bbay:A4V04_08065, ptp:RCA23_c30470, eco:b3281, eco:b1262, eco:b1693, eco:b1261, eco:b1260, eco:b1263, eco:b1264, brv:CFK39_00005, clap:NCTC11466_01257, eco:b2329, eco:b3389, eco:b2600, eco:b0908, eco:b4054, eco:b1704, eco:b2601, eco:b0754, daa:AKL17_1428, reh:H16_A0356, eco:b0388, eco:b3390

Subsystem: Phenylalanine, tyrosine and tryptophan biosynthesis